Pyruvate metabolism in Saccharomyces cerevisiae S288C
Subsystem of iFF708 (Sophlechim/Modelagem-in-silico-de-plataformas-microbianas-em-escala-gen-mica), a genome-scale metabolic model of Saccharomyces cerevisiae S288C. It holds 19 reactions and 17 genes.

1. Pyruvate decarboxylase isozyme 1, EC 4.1.1.1
   pyruvate_C3H4O3 => acetaldehyde_C2H4O + CO2_CO2  (cytosol)
   Genes: PDC1 [YLR044C]

2. Alcohol dehydrogenase 4, EC 1.1.1.1
   NAD(+)_C21H27N7O14P2 + ethanol_C2H6O <=> acetaldehyde_C2H4O + NADH_C21H29N7O14P2  (cytosol)
   Genes: ADH4 [YGL256W]

3. Alcohol dehydrogenase 5, EC 1.1.1.1
   NAD(+)_C21H27N7O14P2 + ethanol_C2H6O <=> acetaldehyde_C2H4O + NADH_C21H29N7O14P2  (cytosol)
   Genes: ADH5 [YBR145W]

4. Alcohol dehydrogenase 2, EC 1.1.1.1
   NAD(+)_C21H27N7O14P2 + ethanol_C2H6O <=> acetaldehyde_C2H4O + NADH_C21H29N7O14P2  (cytosol)
   Genes: ADH2 [YMR303C]

5. Alcohol dehydrogenase 1, EC 1.1.1.1
   NAD(+)_C21H27N7O14P2 + ethanol_C2H6O <=> acetaldehyde_C2H4O + NADH_C21H29N7O14P2  (cytosol)
   Genes: ADH1 [YOL086C]

6. S-(hydroxymethyl)glutathione dehydrogenase, EC 1.1.1.284
   NAD(+)_C21H27N7O14P2 + ethanol_C2H6O <=> acetaldehyde_C2H4O + NADH_C21H29N7O14P2  (cytosol)
   Genes: SFA1 [YDL168W]

7. S-(hydroxymethyl)glutathione dehydrogenase, EC 1.1.1.284
   formaldehyde_CH2O + NAD(+)_C21H27N7O14P2 + glutathione_C10H17N3O6S <=> NADH_C21H29N7O14P2 + S-formylglutathione_C11H17N3O7S  (cytosol)
   Genes: SFA1 [YDL168W]

8. S-formylglutathione hydrolase, EC 3.1.2.12
   S-formylglutathione_C11H17N3O7S <=> formate_CH2O2 + glutathione_C10H17N3O6S  (cytosol)
   Genes: YJL068C

9. Pyruvate decarboxylase isozyme 3, EC 4.1.1.1
   pyruvate_C3H4O3 => acetaldehyde_C2H4O + CO2_CO2  (cytosol)
   Genes: PDC6 [YGR087C]

10. Pyruvate decarboxylase isozyme 2, EC 4.1.1.1
   pyruvate_C3H4O3 => acetaldehyde_C2H4O + CO2_CO2  (cytosol)
   Genes: PDC5 [YLR134W]

11. Alcohol dehydrogenase 3, mitochondrial, EC 1.1.1.1
   ethanol_C2H6O + NAD(+)_C21H27N7O14P2 <=> acetaldehyde_C2H4O + NADH_C21H29N7O14P2  (mitochondrion)
   Genes: ADH3 [YMR083W]

12. D-lactate dehydrogenase [cytochrome] 1, mitochondrial, EC 1.1.2.4
   2 ferricytochrome c_C24H36N4O6S2 + (R)-lactate_C3H6O3 => 2 ferrocytochrome c_C6H12O6 + pyruvate_C3H4O3  (mitochondrion)
   Genes: DLD1 [YDL174C]

13. Cytochrome b2, mitochondrial, EC 1.1.2.3
   2 ferricytochrome c_C24H36N4O6S2 + (S)-lactate_C3H6O3 => 2 ferrocytochrome c_C6H12O6 + pyruvate_C3H4O3  (mitochondrion)
   Genes: CYB2 [YML054C]

14. Homocitrate synthase, cytosolic isozyme, EC 2.3.3.14
   2-oxoglutarate_C5H6O5 + acetyl-CoA_C23H38N7O17P3S => homocitrate_C7H10O7 + coenzyme A_C21H36N7O16P3S  (mitochondrion)
   Genes: LYS20 [YDL182W]

15. Homocitrate synthase, mitochondrial, EC 2.3.3.14
   acetyl-CoA_C23H38N7O17P3S + 2-oxoglutarate_C5H6O5 => coenzyme A_C21H36N7O16P3S + homocitrate_C7H10O7  (cytosol)
   Genes: LYS21 [YDL131W]

16. Acetyl-coenzyme A synthetase 2, EC 6.2.1.1
   coenzyme A_C21H36N7O16P3S + ATP_C10H16N5O13P3 + acetate_C2H4O2 => diphosphate_H4O7P2 + acetyl-CoA_C23H38N7O17P3S + AMP_C10H14N5O7P  (cytosol)
   Genes: ACS2 [YLR153C]

17. Acetyl-CoA hydrolase, EC 3.1.2.1
   acetyl-CoA_C23H38N7O17P3S => coenzyme A_C21H36N7O16P3S + acetate_C2H4O2  (cytosol)
   Genes: ACH1 [YBL015W]

18. Acetyl-coenzyme A synthetase 1, EC 6.2.1.1
   coenzyme A_C21H36N7O16P3S + ATP_C10H16N5O13P3 + acetate_C2H4O2 => diphosphate_H4O7P2 + acetyl-CoA_C23H38N7O17P3S + AMP_C10H14N5O7P  (cytosol)
   Genes: ACS1 [YAL054C]

19. Homocitrate synthase, cytosolic isozyme, EC 2.3.3.14
   acetyl-CoA_C23H38N7O17P3S + 2-oxoglutarate_C5H6O5 => coenzyme A_C21H36N7O16P3S + homocitrate_C7H10O7  (cytosol)
   Genes: LYS20 [YDL182W]